Results_151012_ethanol_0.25_iMM904_NADcorrected_1127_FTHFLm_YPEtoh (tlawrence3/Tasmanian-Devil): Ubiquinone Biosynthesis
Organism: Saccharomyces cerevisiae S288C
5 reactions.
The model file names no subsystems; reactions are grouped by the subsystem or pathway that their identifiers have in BiGG, VMH, KEGG or MetaCyc, so a group may be only a fragment of its pathway.

1. 3  4 hydroxyphenyl  lactate formation, EC 1.1.1.222, 1.1.1.237
   3 4 Hydroxyphenyl pyruvate + H + Nicotinamide adenine dinucleotide reduced -> 3 4 Hydroxyphenyl lactate + NAD+  (mitochondrion)

2. 4 hydroxycinnamate formation, EC 4.2.1.-
   3 4 Hydroxyphenyl lactate -> trans 4 Hydroxycinnamate + H2O  (mitochondrion)

3. P coumaroyl CoA formation, EC 6.2.1.12
   trans 4 Hydroxycinnamate + ATP + Coenzyme_A -> AMP + p coumaroyl CoA + Diphosphate  (mitochondrion)

4. 4 hydroxybenzoyl CoA formation
   Coenzyme_A + p coumaroyl CoA + H2O + NAD+ -> 4 hydroxybenoyl CoA + Acetyl_CoA + H + Nicotinamide adenine dinucleotide reduced  (mitochondrion)

5. 4 hydroxybenzoate formation, EC 3.1.2.23
   4 hydroxybenoyl CoA + H2O -> 4_Hydroxybenzoate + Coenzyme_A + H  (mitochondrion)